One subsystem of Path2Models BMID000000141747, a genome-scale metabolic model of Prochlorococcus marinus (strain MIT 9301): 17 reactions and 12 genes.
The model assigns no subsystems; reactions are grouped by the KEGG pathway of their KEGG reaction, so a group may be only a fragment of its pathway. Arrows are two-way because the pipeline did not curate directions.

- H2O + 1,4-dihydroxy-2-naphthoyl-CoA(4-) <-> H(+) + 4-(2'-carboxyphenyl)-4-oxobutyryl-CoA in the intracellular. 4-(2-carboxyphenyl)-4-oxobutanoyl-CoA dehydratase (cyclizing) (EC 4.1.3.36), encoded by P9301_06341.
- diphosphate(3-) + AMP + 4-(2'-carboxyphenyl)-4-oxobutyryl-CoA <-> CoA + 2-succinatobenzoate + ATP in the intracellular. O-Succinylbenzoate:CoA ligase (AMP-forming) (EC 6.2.1.26), encoded by P9301_01941.
- 2-succinatobenzoate + H2O <-> (1R,6R)-2-(3-carboxylatopropanoyl)-6-hydroxycyclohexa-2,4-diene-1-carboxylate in the intracellular. (1R,6R)-6-hydroxy-2-succinylcyclohexa-2,4-diene-1-carboxylate hydrolyase (2-succinylbenzoate-forming) (EC 4.2.1.113), encoded by P9301_01951.
- chorismate(2-) <-> isochorismate(2-) in the intracellular. chorismate hydroxymutase (EC 5.4.4.2, 5.4.99.6), encoded by P9301_01971.
- H(+) + 2-oxoglutarate + isochorismate(2-) <-> CO(2) + 2-succinyl-5-enolpyruvyl-6-hydroxy-3-cyclohexene-1-carboxylate in the intracellular. 2-succinyl-5-enolpyruvyl-6-hydroxy-3-cyclohexene-1-carboxylate synthase (EC 2.2.1.9), encoded by P9301_06331.
- 1,4-dihydroxy-2-naphthoate + all-trans-Octaprenyl diphosphate <-> diphosphate(3-) + CO(2) + 2-Demethylmenaquinone in the intracellular. all-trans-polyprenyl diphosphate:1,4-dihydroxy-2-naphthoate polyprenyltransferase (EC 2.5.1.74), encoded by P9301_01961.
- H(+) + S-adenosyl-L-homocysteine + Menaquinone <-> S-adenosyl-L-methionine + 2-Demethylmenaquinone in the intracellular. S-adenosyl-L-methione:demethylmenaquinone methyltransferase (EC 2.1.1.163), encoded by P9301_04551.
- H(+) + Phylloquinone + S-adenosyl-L-homocysteine <-> S-adenosyl-L-methionine + demethylphylloquinone in the intracellular. R06859 (EC 2.1.1.163), encoded by P9301_04551.
- 1,4-dihydroxy-2-naphthoate + Phytyl diphosphate <-> diphosphate(3-) + CO(2) + demethylphylloquinone in the intracellular. R06858 (EC 2.5.1.-), encoded by P9301_01961.
- H(+) + diphosphate(3-) + 4-Hydroxy-3-polyprenylbenzoate <-> 4-hydroxybenzoate + all-trans-Polyprenyl diphosphate in the intracellular. Polyisopentenylpyrolinate:4-hydroxybenzoate nonaprenyltransferase (EC 2.5.1.-, 2.5.1.39), encoded by P9301_04811.
- 4-hydroxybenzoate + all-trans-Octaprenyl diphosphate <-> diphosphate(3-) + 4-hydroxy-3-octaprenylbenzoate in the intracellular. all-trans-octaprenyl-diphosphate:4-hydroxybenzoate 3-octaprenyltransferase (EC 2.5.1.-, 2.5.1.39), encoded by P9301_04811.
- S-adenosyl-L-homocysteine + 2-Polyprenyl-3-methyl-6-methoxy-1,4-benzoquinone <-> S-adenosyl-L-methionine + 2-Polyprenyl-6-methoxy-1,4-benzoquinone in the intracellular. R08774 (EC 2.1.1.201), encoded by P9301_04551.
- H2O + 2-Polyprenyl-6-methoxy-1,4-benzoquinone <-> dioxygen + 2-Polyprenyl-6-methoxyphenol in the intracellular. R08773 (EC 1.14.13.-), encoded by P9301_10361.
- 2-methoxy-6-(all-trans-octaprenyl)phenol + dioxygen + NADPH <-> 6-methoxy-2-octaprenyl-1,4-benzoquinone + H2O + NADP(+) in the intracellular. R04989 (EC 1.14.13.-), encoded by P9301_10361.
- H(+) + S-adenosyl-L-homocysteine + 2-Octaprenyl-3-methyl-6-methoxy-1,4-benzoquinone <-> S-adenosyl-L-methionine + 6-methoxy-2-octaprenyl-1,4-benzoquinone in the intracellular. methyltransferase (EC 2.1.1.163, 2.1.1.201), encoded by P9301_04551.
- H2O + 1,4-dihydroxy-2-naphthoyl-CoA(4-) <-> H(+) + CoA + 1,4-dihydroxy-2-naphthoate in the intracellular. 1,4-dihydroxy-2-naphthoyl-CoA hydrolase (EC 3.1.2.28), encoded by P9301_01931.
- 2-oxoglutarate + L-tyrosine zwitterion <-> 3-(4-hydroxyphenyl)pyruvate + L-glutamate in the intracellular. L-tyrosine:2-oxoglutarate aminotransferase (EC 2.6.1.1, 2.6.1.5, 2.6.1.57, 2.6.1.9), encoded by P9301_07271 or P9301_02061.

Subsystem: Ubiquinone and other terpenoid-quinone biosynthesis